Pathway: Pentose and glucuronate interconversions - Brucella anthropi ATCC 49188
KEGG pathway oan00040
Organism: Brucella anthropi ATCC 49188 (Prokaryotes > Bacteria > Alphaproteobacteria > Brucella)
Derived from the reference map by orthology, which does not show that the pathway is active here.
Class: Metabolism > Carbohydrate metabolism

[Reactions]
  UDP-glucose <=> UDP-glucuronate. UDP-glucose + H2O + 2 NAD+ <=> UDP-glucuronate + 2 NADH + 2 H+ (R00286, EC 1.1.1.22). Catalysed by UDPglucose 6-dehydrogenase: Oant_1714, Oant_4414.
  D-Xylulose <=> D-Xylulose 5-phosphate. ATP + D-Xylulose <=> ADP + D-Xylulose 5-phosphate (R01639, EC 2.7.1.17). Catalysed by xylulokinase: Oant_3412.
  D-Glucose 1-phosphate => UDP-glucose. UTP + D-Glucose 1-phosphate <=> Diphosphate + UDP-glucose (R00289, EC 2.7.7.9). Catalysed by UTP--glucose-1-phosphate uridylyltransferase: Oant_4272.
  D-Fructuronate <=> D-Mannonate. D-Mannonate + NAD+ <=> D-Fructuronate + NADH + H+ (R02454, EC 1.1.1.57). Catalysed by fructuronate reductase: Oant_4096.
  D-Mannonate <=> 2-Dehydro-3-deoxy-D-gluconate. D-Mannonate <=> 2-Dehydro-3-deoxy-D-gluconate + H2O (R05606, EC 4.2.1.8). Catalysed by mannonate dehydratase: Oant_4095.
  D-Tagaturonate => D-Altronate. D-Altronate + NAD+ <=> D-Tagaturonate + NADH + H+ (R02555, EC 1.1.1.58). Catalysed by tagaturonate reductase: Oant_3906.
  3-Dehydro-L-gulonate => 3-Dehydro-L-gulonate 6-phosphate. 3-Dehydro-L-gulonate + ATP <=> 3-Dehydro-L-gulonate 6-phosphate + ADP (R07127, EC 2.7.1.53). Catalysed by L-xylulokinase: Oant_2917, Oant_3079.
  L-Xylulose <=> L-Xylulose 5-phosphate. ATP + L-Xylulose <=> ADP + L-Xylulose 5-phosphate (R01901, EC 2.7.1.53). Catalysed by L-xylulokinase: Oant_2917, Oant_3079.
  L-Xylulose <=> L-Lyxose (R01906, EC 5.3.1.-). Catalysed by L-rhamnose isomerase / sugar isomerase: Oant_3573.
  D-Xylonate <=> 2-Dehydro-3-deoxy-D-xylonate. D-Xylonate <=> 2-Dehydro-3-deoxy-D-xylonate + H2O (R02429, EC 4.2.1.82). Catalysed by xylonate dehydratase: Oant_1421.
  2,5-Dioxopentanoate => 2-Oxoglutarate. 2,5-Dioxopentanoate + NAD+ + H2O <=> 2-Oxoglutarate + NADH + H+ (R11768, EC 1.2.1.-). Catalysed by alpha-ketoglutaric semialdehyde dehydrogenase: Oant_0277.
  D-Xylose <=> D-Xylulose (R01432, EC 5.3.1.5). Catalysed by xylose isomerase: Oant_3411.
  D-Xylulose <=> D-Lyxose (R01898, EC 5.3.1.15). Catalysed by D-lyxose ketol-isomerase: Oant_1713.
  2-Dehydro-3-deoxy-D-gluconate <=> (4S)-4,6-Dihydroxy-2,5-dioxohexanoate. 2-Dehydro-3-deoxy-D-gluconate + NAD+ <=> (4S)-4,6-Dihydroxy-2,5-dioxohexanoate + NADH + H+ (R01542, EC 1.1.1.127). Catalysed by 2-dehydro-3-deoxy-D-gluconate 5-dehydrogenase: Oant_1379.
  D-Ribulose 5-phosphate <=> D-Xylulose 5-phosphate (R01529, EC 5.1.3.1). Catalysed by ribulose-phosphate 3-epimerase: Oant_2376.
  D-Ribulose <=> D-Ribulose 5-phosphate. ATP + D-Ribulose <=> ADP + D-Ribulose 5-phosphate (R01526, EC 2.7.1.47). Catalysed by D-ribulokinase: Oant_2816.
  Ribitol <=> D-Ribulose. Ribitol + NAD+ <=> D-Ribulose + NADH + H+ (R01895, EC 1.1.1.56). Catalysed by ribitol 2-dehydrogenase: Oant_2815.
